EMBL GEMs Eremococcus coleocola DSM 15696, a genome-scale metabolic model of Eremococcus coleocola DSM 15696: subsystems with one or two reactions
The model file names no subsystems; reactions are grouped by the subsystem or pathway that their identifiers have in BiGG, VMH, KEGG or MetaCyc, so a group may be only a fragment of its pathway.

PHAs Metabolism
- (R)-3-Hydroxyhexanoyl-[acyl-carrier protein] + CoA ⇌ Acyl carrier protein + (R)-Hydroxyhexanoyl-CoA in the cytosol. 3 Hydroxyacyl ACPCoA Transacylase, no gene assigned.
- 3-Oxohexanoyl-CoA + H+ + NADPH ⇌ NADP+ + (R)-Hydroxyhexanoyl-CoA in the cytosol. 3R  3 Hydroxyacyl CoANADP oxidoreductase (EC 1.1.1.36), no gene assigned.

Benzoate degradation
- CoA + 3-Oxoadipyl-CoA → Acetyl-CoA + Succinyl-CoA in the cytosol. 3-oxoadipyl-CoA thiolase (EC 2.3.1.174), encoded by WP_028125117.1 or WP_028125839.1.

Urea cycle and metabolism of amino groups
- 4-Aminobutanal + H2O + NADP+ → 4-Aminobutanoate + 2 H+ + NADPH in the cytosol. 4-Aminobutyraldehyde:NAD+ oxidoreductase (EC 1.2.1.3), encoded by WP_034907637.1.

Aminosugars metabolism
- N-Acetyl-D-glucosamine 6-phosphate ⇌ N-Acetyl-D-glucosamine 1-phosphate in the cytosol. Phosphoacetylglucosamine mutase (EC 5.4.2.3), no gene assigned.

Fatty Acid Degradation
- Crotonoyl-CoA + H+ + NADH → Butanoyl-CoA + NAD+ in the cytosol. Acyl-CoA dehydrogenase (butanoyl-CoA) (EC 1.3.99.2), encoded by WP_081683537.1.
- H+ + Trans-Hex-2-enoyl-CoA + NADH → Hexanoyl-CoA (n-C6:0CoA) + NAD+ in the cytosol. Acyl-CoA dehydrogenase (hexanoyl-CoA) (EC 1.3.1.44), encoded by WP_081683537.1.

Pyruvate Met
- Acetyl phosphate + H2O → Acetate + H+ + Phosphate in the cytosol. Acylphosphatase (2) (EC 3.6.1.7), encoded by WP_028125340.1.

Nucleotide Metabolism
- AMP + Inorganic triphosphate ⇌ ADP + Diphosphate in the cytosol. Adenylate kinase (Inorganic triphosphate) (EC 2.7.4.3), encoded by WP_006417753.1.
- H+ + H2O + 5-Methylcytosine ⇌ Ammonium + Thymine in the cytosol. 5-Methylcytosine aminohydrolase (EC 3.5.4.1), encoded by WP_034907395.1.

Nucleotides
- DAMP + DATP ⇌ 2 DADP in the cytosol. Adenylate kinase (d form), encoded by WP_006417753.1.

Citric Acid Cycle
- CoA + S Succinyldihydrolipoamide → Succinyl-CoA + Dihydrolipoamide in the cytosol. Oxoglutarate dehydrogenase (dihydrolipoamide S-succinyltransferase) (EC 2.3.1.61), no gene assigned.

ARG transport
- Ornithine [cytosol] + L-Arginine [extracellular space] ⇌ L-Arginine [cytosol] + Ornithine [extracellular space]. Arginine/ornithine antiporter, encoded by WP_028124972.1.

Aromatic Compound degradation
- ATP + CoA + 4 H+ + Benzoate → AMP + Diphosphate + Benzoyl-CoA in the cytosol. Benzoate CoA ligase (EC 6.2.1.25), no gene assigned.
- CoA + 4 H+ + O-Succinylbenzoyl-CoA ⇌ Succinyl-CoA + Benzoyl-CoA in the cytosol. Benzoylsuccinyl-CoA thiolase, no gene assigned.

Nitrogen metabolism
- ATP + CO2 + Ammonium ⇌ ADP + Carbamoyl phosphate + 2 H+ in the cytosol. Carbamate kinase (EC 2.7.2.2), encoded by WP_006417663.1.
- 3 Ubiquinol-8 [cytosol] + 2 H+ [periplasm] + Nitrite [periplasm] → 3 Ubiquinone-8 [cytosol] + 2 H2O [periplasm] + Ammonium [periplasm]. Nitrite Reductase (Ubiquinole-8, periplasm), no gene assigned.

Alternate Carbon and Nitrogen source, Amines and Polyamines Metabolism
- H2O + Choline sulfate → Choline + H+ + Sulfate in the cytosol. CHOLINE-SULFATASE-RXN (EC 3.1.6.6), no gene assigned.

Secondary transporters
- H+ [extracellular space] + Chorismate [extracellular space] ⇌ Chorismate [cytosol] + H+ [cytosol]. Chorismate transport inout via proton symport, no gene assigned.

Membrane bioenergetics
- 2 H+ [cytosol] + 0.5 O2 [cytosol] + Menaquinol 7 [cytosol] → H2O [cytosol] + 2 H+ [extracellular space] + Menaquinone 7 [cytosol]. Menaquinol oxidase  71 protons, encoded by WP_006417810.1 and WP_028125007.1.
- H+ + NADH + Menaquinone 7 → NAD+ + Menaquinol 7 in the cytosol. NADH dehydrogenase  Menaquinone 7  no proton, encoded by WP_028125670.1.

Purine metabolism
- ATP + Deoxyadenosine → ADP + DAMP + H+ in the cytosol. Deoxyadenosine kinase (EC 2.7.1.76), encoded by WP_028125756.1.
- ATP + IDP → ADP + ITP in the cytosol. Nucleoside diphosphate kinase  ATPIDP (EC 2.7.4.6), encoded by WP_006418695.1.

Other Amino Acid Metabolism
- D-Alanine + H2O + O2 → Hydrogen peroxide + Ammonium + Pyruvate in the cytosol. D amino acid oxidase (EC 1.4.3.3), encoded by WP_028124832.1.

Phenylacetyl-CoA pathway
- CoA + 2 H2O + 1,2-Dihydroxy-1,2-dihydrophenylacetyl-CoA → (3S)-3-Hydroxyadipyl-CoA + Acetyl-CoA + H+ + H2 in the cytosol. 1,2-Dihydroxy-1,2-dihydrophenylacetyl-CoA Hydratase/Isomerase/Ketothiolase complex, encoded by WP_006419020.1 and WP_028125837.1 and WP_028125839.1.

Polyprenyl Metabolism
- Farnesyl diphosphate + 7 Isopentenyl diphosphate → 7 Diphosphate + All trans Decaprenyl diphosphate in the cytosol. Decaprenyl synthase (EC 2.5.1.91), encoded by WP_006418613.1.
- Isopentenyl diphosphate + All trans Decaprenyl diphosphate → Diphosphate + Undecaprenyl diphosphate in the cytosol. Undecaprenyl-diphosphate synthase, encoded by WP_006418613.1.

Fatty acid synthesis
- 3 H+ + Malonyl-[acyl-carrier protein] + 2 NADPH + Octadecanoyl-ACP (n-C18:0ACP) → Acyl carrier protein + CO2 + H2O + 2 NADP+ + Eicosanoyl-ACP (n-C20:0) in the cytosol. Fatty acid biosynthesis (n-C20:0), no gene assigned.

Fructose and mannose metabolism
- D-Fructose 1-phosphate ⇌ Dihydroxyacetone phosphate + D-Glyceraldehyde in the cytosol. D Fructose 1 phosphate D glyceraldehyde 3 phosphate lyase (EC 4.1.2.13), encoded by WP_006418899.1 or WP_028125455.1.
- NAD+ + D-Sorbitol → D-Fructose + H+ + NADH in the cytosol. D sorbitol dehydrogenase  D fructose producing (EC 1.1.1.15), encoded by WP_028124925.1.

One carbon pool by folate
- 5,6,7,8-Tetrahydrofolate + S Aminomethyldihydrolipoylprotein → 5,10-Methylenetetrahydrofolate + Ammonium + Dihydrolipolprotein in the cytosol. Glycine cleavage complex (EC 2.1.2.10), no gene assigned.

Galactose metabolism
- H2O + Tryptophanyl-beta-D-glucuronide → D-Glucuronate + H+ + L-Tryptophan in the cytosol. Beta-glucuronidase (tryptophanyl), no gene assigned.
- L-Tryptophan + UDP-D-glucuronate ⇌ UDP + Tryptophanyl-beta-D-glucuronide in the cytosol. Glucuronosyltransferase (tryptophanyl), no gene assigned.

Glyoxylate Metabolism
- ATP + (R)-Glycerate → 3-Phospho-D-glycerate + ADP + H+ in the cytosol. Glycerate kinase (EC 2.7.1.31), encoded by WP_028124989.1.

Calvin cycle/Pentose phosphate pathway
- (R)-S-Lactoylglutathione ⇌ Reduced glutathione + Methylglyoxal in the cytosol. Glyoxalase I; Ni-dependent (EC 4.4.1.5), encoded by WP_006418639.1.

Glutathione metabolism
- 2 Reduced glutathione + Hydrogen peroxide → Oxidized glutathione + 2 H2O in the cytosol. Glutathione peridoxase (EC 1.11.1.9), encoded by WP_028124968.1.

Valine, leucine, and isoleucine metabolism
- 2-Oxoglutarate + L-Isoleucine ⇌ (S)-3-Methyl-2-oxopentanoate + L-Glutamate in the cytosol. Isoleucine transaminase (EC 2.6.1.42), no gene assigned.
- H2O + L-Leucine + NAD+ ⇌ 4-Methyl-2-oxopentanoate + H+ + NADH + Ammonium in the cytosol. L leucine dehydrogenase (EC 1.4.1.9), no gene assigned.

1 2 Propanediol Catabolism
- CoA + NAD+ + Propanal ⇌ H+ + NADH + Propanoyl-CoA in the cytosol. Methylmalonate-semialdehyde dehydrogenase (propanol) (EC 1.2.1.87), no gene assigned.

Nicotinate and nicotinamide metabolism
- H+ + Nicotinate + 5-Phospho-alpha-D-ribose 1-diphosphate → Nicotinate D-ribonucleotide + Diphosphate in the cytosol. NAPRTase (EC 2.4.2.11), encoded by WP_028125382.1.

Histidine metabolism
- H2O + N-Formyl-L-glutamate → Formate + L-Glutamate + 2 H+ in the cytosol. N-Formyl-L-glutamate amidohydrolase (EC 3.5.1.68), no gene assigned.
- ATP + Alpha-D-Ribose 5-phosphate ⇌ AMP + H+ + 5-Phospho-alpha-D-ribose 1-diphosphate in the cytosol. Phosphoribosylpyrophosphate synthetase (EC 2.7.6.1), encoded by WP_028125320.1.

Biomass and maintenance functions
- ATP + H2O → ADP + H+ + Phosphate in the cytosol. Nucleoside-triphosphatase (ATP) (EC 3.6.4.9), encoded by WP_006418707.1 or WP_028125028.1 or WP_034907286.1.
- ATP + H2O → ADP + H+ + Phosphate in the cytosol. ATP maintenance requirement (EC 3.6.1.15, 3.6.1.3, 3.6.1.5), spontaneous (no gene).

Central Metabolism
- Acetoacetate + Succinyl-CoA → Acetoacetyl-CoA + Succinate in the cytosol. 3-oxoacid CoA-transferase (Succinyl-CoA: acetoacetate) (EC 2.8.3.5), encoded by WP_028124994.1 or WP_028125112.1.
- ATP + Phosphate + Pyruvate → AMP + H+ + Phosphoenolpyruvate + Diphosphate in the cytosol. Pyruvate,phosphate dikinase. (EC 2.7.9.1), encoded by WP_028125311.1.

Amino Acid Metabolism
- Glyceraldehyde 3-phosphate + L-Glutamine + Alpha-D-Ribose 5-phosphate → L-Glutamate + H+ + 3 H2O + Phosphate + Pyridoxal 5'-phosphate in the cytosol. Pyridoxal-5-phosphate synthase, no gene assigned.
- N2-Acetyl-L-ornithine + L-Glutamate ⇌ N-Acetyl-L-glutamate + Ornithine in the cytosol. Ornithine transacetylase (EC 2.3.1.35), encoded by WP_028124665.1.

Photorespiration/Glyoxylate Degredation
- H+ + Oxalate → CO2 + Formate in the cytosol. Oxalate decarboxylase (EC 4.1.1.2), no gene assigned.

Phenylalanine metabolism
- H2 + O2 + Phenylacetyl-CoA → 1,2-Dihydroxy-1,2-dihydrophenylacetyl-CoA in the cytosol. Phenylacetyl-CoA oxygenase/reductase, no gene assigned.

Anaplerotic Reactions
- H2O + Diphosphate → H+ + 2 Phosphate in the cytosol. Inorganic diphosphatase (EC 3.6.1.1), encoded by WP_006417621.1 or WP_006418411.1 or WP_081453702.1.
- H2O + Inorganic triphosphate → H+ + Phosphate + Diphosphate in the cytosol. Inorganic triphosphatase (EC 3.6.1.25), encoded by WP_006417621.1 or WP_081453702.1.

Propanoate metabolism
- ATP + Bicarbonate + Propanoyl-CoA → ADP + H+ + (S)-Methylmalonyl-CoA + Phosphate in the cytosol. Propionyl-CoA carboxylase (EC 6.4.1.3), encoded by WP_028125849.1.

Respiration
- ATP + Diphosphate → ADP + Inorganic triphosphate in the cytosol. Polyphosphate kinase, encoded by WP_051221083.1.

Starch metabolism
- 399 H2O + Pullulan (n=1200 repeat units, alpha-1,4 and alph-1,6 bounds) → 400 Maltotriose in the extracellular space. Pullulane hydrolysis by alpha-1,6 pullulanase and ?, encoded by WP_034907443.1.

Pentose and glucuronate interconversions
- H+ [extracellular space] + Ribitol [extracellular space] → H+ [cytosol] + Ribitol [cytosol]. Ribitol transport in via proton symporter, no gene assigned.
- NAD+ + Ribitol ⇌ H+ + NADH + D-Ribulose in the cytosol. Ribitol dehydrogenase (EC 1.1.1.56), encoded by WP_028125274.1.

Cofactor and Prosthetic Group Metabolism
- Hydrogen peroxide + Reduced thioredoxin → 2 H2O + Oxidized thioredoxin in the cytosol. Hydrogen peroxide reductase (thioredoxin) (EC 1.11.1.16), encoded by (WP_006417534.1 and WP_028125798.1) or (WP_028125798.1 and WP_051221253.1).

ATP-driven transport
- ATP [cytosol] + H2O [cytosol] + L-Threonine [extracellular space] → ADP [cytosol] + H+ [cytosol] + Phosphate [cytosol] + L-Threonine [cytosol]. L-threonine transport via ABC system, encoded by WP_006418955.1 and WP_028124948.1 and WP_028124949.1 and WP_028124950.1 and WP_034907439.1.

Glycine, serine, alanine, and threonine metabolism
- L-Threonine → Acetaldehyde + Glycine in the cytosol. Threonine aldolase (EC 4.1.2.5), encoded by WP_028125106.1.

Thiamine metabolism
- H2O + Thiamin → 4-Amino-5-hydroxymethyl-2-methylpyrimidine + 4-Methyl-5-(2-hydroxyethyl)-thiazole + H+ in the cytosol. Thiaminase (EC 3.5.99.2), encoded by WP_051221077.1.

Tryptophan metabolism
- 2-Oxoglutarate + L-Tryptophan ⇌ L-Glutamate + Indolepyruvate in the cytosol. Tryptophan transaminase (EC 2.6.1.27), encoded by WP_006418432.1 or WP_028125098.1.